1496.3129.PATRIC.KEGGprot.bhi (csbl/cdifficile_diet_interactions): Glucosinolate biosynthesis
Organism: an organism or community that the file does not name
6 reactions and 1 gene.
The model file names no subsystems; reactions are grouped by the subsystem or pathway that their identifiers have in BiGG, VMH, KEGG or MetaCyc, so a group may be only a fragment of its pathway.
The model names genes by KEGG entries, such as cdf:CD630_09900. These are probably homologs, not this organism's own genes.

- 2-(2'-Methylthio)ethylmalate ⇌ 3-(2'-Methylthio)ethylmalate in the cytosol. 2-(2'-methylthio)ethylmalate hydroxymutase (EC 5.4.4.-), encoded by cdf:CD630_09900.
- 2-(7'-Methylthio)heptylmalate ⇌ 3-(7'-Methylthio)heptylmalate in the cytosol. 2-(3'-methylthio)heptylmalate hydroxymutase (EC 5.4.4.-), encoded by cdf:CD630_09900.
- 2-(4'-Methylthio)butylmalate ⇌ 3-(4'-Methylthio)butylmalate in the cytosol. 2-(3'-methylthio)butylmalate hydroxymutase (EC 5.4.4.-), encoded by cdf:CD630_09900.
- 2-(5'-Methylthio)pentylmalate ⇌ 3-(5'-Methylthio)pentylmalate in the cytosol. 2-(3'-methylthio)pentylmalate hydroxymutase (EC 5.4.4.-), encoded by cdf:CD630_09900.
- 2-(6'-Methylthio)hexylmalate ⇌ 3-(6'-Methylthio)hexylmalate in the cytosol. 2-(3'-methylthio)hexylmalate hydroxymutase (EC 5.4.4.-), encoded by cdf:CD630_09900.
- 2-(3'-Methylthio)propylmalate ⇌ 3-(3'-Methylthio)propylmalate in the cytosol. 2-(3'-methylthio)propylmalate hydroxymutase (EC 5.4.4.-), encoded by cdf:CD630_09900.